Reactions with no subsystem in Laribacter hongkongensis HLHK9 (part 1 of 2)
Subsystem of KBase model GCF_000021025.1, a genome-scale metabolic model of Laribacter hongkongensis HLHK9. It holds 212 reactions and 175 genes.

1. FACOAL160(ISO) (rxn05250_c0), EC 6.2.1.3
   ATP + CoA + fa6 -> PPi + AMP + fa6coa  (cytosol)
   Genes: LHK_RS03395 and LHK_RS08775 and LHK_RS00980 and LHK_RS09735

2. isohexadecanoyl-1-acylglycerol-3-phosphate O-acyltransferase (rxn10219_c0), EC 2.3.1.51
   fa6coa + 1-isohexadecanoyl-sn-glycerol 3-phosphate -> CoA + H+ + 1,2-diisohexadecanoyl-sn-glycerol 3-phosphate  (cytosol)
   Genes: LHK_RS03560

3. isohexadecanoyl-phosphatidate cytidylyltransferase (rxn10225_c0), EC 2.7.7.41
   CTP + 1,2-diisohexadecanoyl-sn-glycerol 3-phosphate <-> PPi + H+ + CDP-1,2-diisohexadecanoylglycerol  (cytosol)
   Genes: LHK_RS09400

4. isohexadecanoyl-CDPdiacylglycerol-serine O-phosphatidyltransferase (rxn10231_c0), EC 2.7.8.8
   L-Serine + CDP-1,2-diisohexadecanoylglycerol -> CMP + 2 H+ + Diisohexadecanoylphosphatidylserine  (cytosol)
   Genes: LHK_RS00765

5. isohexadecanoyl-phosphatidylserine decarboxylase (rxn10237_c0), EC 4.1.1.65
   2 H+ + Diisohexadecanoylphosphatidylserine <-> CO2 + Diisohexadecanoylphosphatidylethanolamine  (cytosol)
   Genes: LHK_RS00760

6. isohexadecanoyl-CDPdiacylglycerol:sn-glycerol-3-phosphate 3-phosphatidyltransferase (rxn10264_c0), EC 2.7.8.5
   Glycerol-3-phosphate + CDP-1,2-diisohexadecanoylglycerol <-> CMP + Diisohexadecanoylphosphatidylglycerophosphate  (cytosol)
   Genes: LHK_RS11975

7. isohexadecanoyl-Phosphatidylglycerophosphate phosphohydrolase (rxn10270_c0), EC 3.1.3.27
   H2O + Diisohexadecanoylphosphatidylglycerophosphate -> Phosphate + H+ + Diisohexadecanoylphosphatidylglycerol  (cytosol)
   Genes: LHK_RS10850

8. isohexadecanoyl-cardiolipin synthase (rxn10342_c0)
   2 Diisohexadecanoylphosphatidylglycerol <-> Glycerol + Isohexadecanoylcardiolipin (B. subtilis)  (cytosol)
   Genes: LHK_RS07770

9. stearoyl-cardiolipin synthase (rxn10336_c0)
   2 Phosphatidylglycerol dioctadecanoyl <-> Glycerol + Stearoylcardiolipin (B. subtilis)  (cytosol)
   Genes: LHK_RS07770

10. isoheptadecanoyl-cardiolipin synthase (rxn10337_c0)
   2 Diisoheptadecanoylphosphatidylglycerol <-> Glycerol + Isoheptadecanoylcardiolipin (B. subtilis)  (cytosol)
   Genes: LHK_RS07770

11. anteisoheptadecanoyl-cardiolipin synthase (rxn10338_c0)
   2 Dianteisoheptadecanoylphosphatidylglycerol <-> Glycerol + Anteisoheptadecanoylcardiolipin (B. subtilis)  (cytosol)
   Genes: LHK_RS07770

12. myristoyl-cardiolipin synthase (rxn10335_c0)
   2 Phosphatidylglycerol ditetradecanoyl <-> Glycerol + Myristoylcardiolipin (B. subtilis)  (cytosol)
   Genes: LHK_RS07770

13. isopentadecanoyl-cardiolipin synthase (rxn10340_c0)
   2 Diisopentadecanoylphosphatidylglycerol <-> Glycerol + Isopentadecanoylcardiolipin (B. subtilis)  (cytosol)
   Genes: LHK_RS07770

14. palmitoyl-cardiolipin synthase (rxn10334_c0)
   2 Phosphatidylglycerol dihexadecanoyl <-> Glycerol + Palmitoylcardiolipin (B. subtilis)  (cytosol)
   Genes: LHK_RS07770

15. isotetradecanoyl-cardiolipin synthase (rxn10339_c0)
   2 Diisotetradecanoylphosphatidylglycerol <-> Glycerol + Isotetradecanoylcardiolipin (B. subtilis)  (cytosol)
   Genes: LHK_RS07770

16. anteisopentadecanoyl-cardiolipin synthase (rxn10341_c0)
   2 Dianteisopentadecanoylphosphatidylglycerol <-> Glycerol + Anteisopentadecanoylcardiolipin (B. subtilis)  (cytosol)
   Genes: LHK_RS07770

17. GramNegativeBiomass auto biomass (bio1_biomass)
   35.5403 H2O + 40.1102 ATP + 0.00309647 NAD + 0.00309647 NADP + 0.00309647 CoA + 0.00309647 FAD + 0.00309647 Pyridoxal phosphate + 0.00309647 S-Adenosyl-L-methionine + 0.219088 L-Glutamate + 0.00309647 Heme + 0.00309647 Mn2+ + 0.50987 Glycine + 0.00309647 Zn2+ + 0.427934 L-Alanine + 0.135407 GTP + 0.285438 L-Lysine + 0.200831 L-Aspartate + 0.00309647 GSH + 0.00309647 Sulfate + 0.246697 L-Arginine + 0.0841036 CTP + 0.219088 L-Glutamine + 0.179456 L-Serine + 0.00309647 TPP + 0.00309647 Cu2+ + 0.127801 L-Methionine + 0.0908319 UTP + 0.00309647 Ca2+ + 0.0472019 L-Tryptophan + 0.154519 L-Phenylalanine + 0.120677 L-Tyrosine + 0.0761465 L-Cysteine + 0.00309647 Tetrahydrofolate + 0.00309647 Cl- + 0.375389 L-Leucine + 0.012046 dATP + 0.00309647 Putrescine + 0.0792636 L-Histidine + 0.184355 L-Proline + 0.200831 L-Asparagine + 0.00309647 Co2+ + 0.352233 L-Valine + 0.211073 L-Threonine + 0.00309647 Calomide + 0.00309647 10-Formyltetrahydrofolate + 0.00309647 K+ + 0.00309647 Riboflavin + 0.0199912 dGTP + 0.00309647 Mg + 0.00309647 Spermidine + 0.241799 L-Isoleucine + 0.00309647 5-Methyltetrahydrofolate + 0.0199912 dCTP + 0.012046 TTP + 0.00309647 Siroheme + 0.0250106 Bactoprenyl diphosphate + 0.00309647 Fe2+ + 0.00309647 fe3 + 0.00309647 ACP + 0.00309647 2-Demethylmenaquinone 8 + 0.0250106 core oligosaccharide lipid A + 0.00309647 Menaquinone 8 + 0.010648 phosphatidylethanolamine dioctadecanoyl + 0.010648 Phosphatidylglycerol dioctadecanoyl + 0.00309647 Ubiquinone-8 + 0.0250106 Peptidoglycan polymer (n subunits) + 0.010648 Diisoheptadecanoylphosphatidylethanolamine + 0.010648 Dianteisoheptadecanoylphosphatidylethanolamine + 0.010648 Diisoheptadecanoylphosphatidylglycerol + 0.010648 Dianteisoheptadecanoylphosphatidylglycerol + 0.010648 Stearoylcardiolipin (B. subtilis) + 0.010648 Isoheptadecanoylcardiolipin (B. subtilis) + 0.010648 Anteisoheptadecanoylcardiolipin (B. subtilis) + Protein biosynthesis + DNA replication + RNA transcription -> 40 ADP + 39.9969 Phosphate + 0.484593 PPi + 40 H+ + 0.00309647 Dimethylbenzimidazole + 0.00309647 Cobinamide + Biomass + 0.00309647 apo-ACP + 0.0250106 Peptidoglycan polymer (n-1 subunits)  (cytosol)

18. Peptidoglycan subunit synthesis (rxn10199_c0)
   Undecaprenyl-diphospho-N-acetylmuramoyl--N-acetylglucosamine-L-ala-D-glu-meso-2-6-diaminopimeloyl-D-ala-D-ala + Peptidoglycan polymer (n-1 subunits) <-> Bactoprenyl diphosphate + Peptidoglycan polymer (n subunits)  (cytosol)
   Genes: LHK_RS13545

19. isohexadecanoyl-Diacylglycerol kinase (rxn10258_c0), EC 2.7.1.107
   ATP + 1,2-Diisohexadecanoyl-sn-glycerol <-> ADP + 1,2-diisohexadecanoyl-sn-glycerol 3-phosphate  (cytosol)
   Genes: LHK_RS09585

20. isohexadecanoyl-glycerol-3-phosphate O-acyltransferase (rxn10210_c0), EC 2.3.1.15
   Glycerol-3-phosphate + fa6coa -> CoA + 1-isohexadecanoyl-sn-glycerol 3-phosphate  (cytosol)
   Genes: LHK_RS02715 and LHK_RS02965

21. 14-methyl-pentadecanoyl-ACP:[acyl-carrier-protein] transferase (rxn05456_c0), EC 2.3.1.0
   CoA + 2 H+ + 14-methyl-pentadecanoyl-ACP <-> fa6coa + ACP  (cytosol)
   Genes: LHK_RS02705

22. [Acyl-carrier-protein] acetyltransferase (rxn05457_c0)
   CoA + Myristoyl-ACP <-> Myristoyl-CoA + ACP  (cytosol)
   Genes: LHK_RS02705

23. myristoyl-glycerol-3-phosphate O-acyltransferase (rxn10203_c0), EC 2.3.1.15
   Glycerol-3-phosphate + Myristoyl-CoA -> CoA + 1-tetradecanoyl-sn-glycerol 3-phosphate  (cytosol)
   Genes: LHK_RS02715 and LHK_RS02965

24. myristoyl-1-acylglycerol-3-phosphate O-acyltransferase (rxn10212_c0), EC 2.3.1.51
   H+ + Myristoyl-CoA + 1-tetradecanoyl-sn-glycerol 3-phosphate -> CoA + 1,2-ditetradecanoyl-sn-glycerol 3-phosphate  (cytosol)
   Genes: LHK_RS03560

25. stearyl-ACP:[acyl-carrier-protein] transferase (rxn05459_c0), EC 2.3.1.3
   CoA + H+ + Octodecanoyl-ACP <-> strcoa + ACP  (cytosol)
   Genes: LHK_RS02705

26. stearoyl-1-acylglycerol-3-phosphate O-acyltransferase (rxn10213_c0), EC 2.3.1.51
   H+ + strcoa + 1-octadecanoyl-sn-glycerol 3-phosphate -> CoA + 1,2-dioctadecanoyl-sn-glycerol 3-phosphate  (cytosol)
   Genes: LHK_RS03560

27. 13-methyl-tetra-decanoyl-ACP:[acyl-carrier-protein] transferase (rxn05453_c0), EC 2.3.1.0
   CoA + 2 H+ + 13-methyl-tetra-decanoyl-ACP <-> fa3coa + ACP  (cytosol)
   Genes: LHK_RS02705

28. isopentadecanoyl-glycerol-3-phosphate O-acyltransferase (rxn10208_c0), EC 2.3.1.15
   Glycerol-3-phosphate + fa3coa -> CoA + 1-isopentadecanoyl-sn-glycerol 3-phosphate  (cytosol)
   Genes: LHK_RS02715 and LHK_RS02965

29. isopentadecanoyl-1-acylglycerol-3-phosphate O-acyltransferase (rxn10217_c0), EC 2.3.1.51
   fa3coa + 1-isopentadecanoyl-sn-glycerol 3-phosphate -> CoA + H+ + 1,2-diisopentadecanoyl-sn-glycerol 3-phosphate  (cytosol)
   Genes: LHK_RS03560

30. isopentadecanoyl-Diacylglycerol kinase (rxn10256_c0), EC 2.7.1.107
   ATP + 1,2-Diisopentadecanoyl-sn-glycerol <-> ADP + 1,2-diisopentadecanoyl-sn-glycerol 3-phosphate  (cytosol)
   Genes: LHK_RS09585

31. isopentadecanoyl-phosphatidate cytidylyltransferase (rxn10223_c0), EC 2.7.7.41
   CTP + 1,2-diisopentadecanoyl-sn-glycerol 3-phosphate <-> PPi + H+ + CDP-1,2-diisopentadecanoylglycerol  (cytosol)
   Genes: LHK_RS09400

32. isopentadecanoyl-CDPdiacylglycerol:sn-glycerol-3-phosphate 3-phosphatidyltransferase (rxn10262_c0), EC 2.7.8.5
   Glycerol-3-phosphate + CDP-1,2-diisopentadecanoylglycerol <-> CMP + Diisopentadecanoylphosphatidylglycerophosphate  (cytosol)
   Genes: LHK_RS11975

33. isopentadecanoyl-Phosphatidylglycerophosphate phosphohydrolase (rxn10268_c0), EC 3.1.3.27
   H2O + Diisopentadecanoylphosphatidylglycerophosphate -> Phosphate + H+ + Diisopentadecanoylphosphatidylglycerol  (cytosol)
   Genes: LHK_RS10850

34. isopentadecanoyl-CDPdiacylglycerol-serine O-phosphatidyltransferase (rxn10229_c0), EC 2.7.8.8
   L-Serine + CDP-1,2-diisopentadecanoylglycerol -> CMP + 2 H+ + Diisopentadecanoylphosphatidylserine  (cytosol)
   Genes: LHK_RS00765

35. isopentadecanoyl-phosphatidylserine decarboxylase (rxn10235_c0), EC 4.1.1.65
   2 H+ + Diisopentadecanoylphosphatidylserine <-> CO2 + Diisopentadecanoylphosphatidylethanolamine  (cytosol)
   Genes: LHK_RS00760

36. 2-methylbutanoyl-CoA:[acyl-carrier-protein] transferase (rxn05358_c0), EC 2.3.1.0
   2-Methylbutyryl-CoA + ACP <-> CoA + H+ + 2-methylbutyryl-ACP  (cytosol)
   Genes: LHK_RS02705

37. 4-methyl-3-oxo-hexanoyl-ACP:malonyl-[acyl-carrier-protein] C-acyltransferase (decarboxylating) (rxn05359_c0), EC 2.3.1.0
   Malonyl-acyl-carrierprotein- + 2-methylbutyryl-ACP -> CO2 + ACP + 4-methyl-3-oxo-hexanoyl-ACP  (cytosol)
   Genes: LHK_RS02690 and LHK_RS02710

38. 2-methylpropionyl-CoA:[acyl-carrier-protein] transferase (rxn05408_c0), EC 2.3.1.0
   Isobutyryl-CoA + ACP <-> CoA + H+ + isobutyryl-ACP  (cytosol)
   Genes: LHK_RS02705

39. 2-methylpropionyl-ACP:malonyl-[acyl-carrier-protein] C-acyltransferase (decarboxylating) (rxn05409_c0), EC 2.3.1.0
   Malonyl-acyl-carrierprotein- + isobutyryl-ACP -> CO2 + ACP + 4-methyl-3-oxo-pentanoyl-ACP  (cytosol)
   Genes: LHK_RS02690 and LHK_RS02710

40. 14-methyl-hexa-decanoyl-ACP:[acyl-carrier-protein] transferase (rxn05452_c0), EC 2.3.1.0
   CoA + 2 H+ + 14-methyl-hexa-decanoyl-ACP <-> fa12coa + ACP  (cytosol)
   Genes: LHK_RS02705

41. anteisoheptadecanoyl-1-acylglycerol-3-phosphate O-acyltransferase (rxn10215_c0), EC 2.3.1.51
   fa12coa + 1-anteisoheptadecanoyl-sn-glycerol 3-phosphate -> CoA + H+ + 1,2-dianteisoheptadecanoyl-sn-glycerol 3-phosphate  (cytosol)
   Genes: LHK_RS03560

42. anteisoheptadecanoyl-Diacylglycerol kinase (rxn10254_c0), EC 2.7.1.107
   ATP + 1,2-Dianteisoheptadecanoyl-sn-glycerol <-> ADP + 1,2-dianteisoheptadecanoyl-sn-glycerol 3-phosphate  (cytosol)
   Genes: LHK_RS09585

43. anteisoheptadecanoyl-phosphatidate cytidylyltransferase (rxn10221_c0), EC 2.7.7.41
   CTP + 1,2-dianteisoheptadecanoyl-sn-glycerol 3-phosphate <-> PPi + H+ + CDP-1,2-dianteisoheptadecanoylglycerol  (cytosol)
   Genes: LHK_RS09400

44. anteisoheptadecanoyl-CDPdiacylglycerol-serine O-phosphatidyltransferase (rxn10227_c0), EC 2.7.8.8
   L-Serine + CDP-1,2-dianteisoheptadecanoylglycerol -> CMP + 2 H+ + Dianteisoheptadecanoylphosphatidylserine  (cytosol)
   Genes: LHK_RS00765

45. anteisoheptadecanoyl-phosphatidylserine decarboxylase (rxn10233_c0), EC 4.1.1.65
   2 H+ + Dianteisoheptadecanoylphosphatidylserine <-> CO2 + Dianteisoheptadecanoylphosphatidylethanolamine  (cytosol)
   Genes: LHK_RS00760

46. anteisoheptadecanoyl-CDPdiacylglycerol:sn-glycerol-3-phosphate 3-phosphatidyltransferase (rxn10260_c0), EC 2.7.8.5
   Glycerol-3-phosphate + CDP-1,2-dianteisoheptadecanoylglycerol <-> CMP + Dianteisoheptadecanoylphosphatidylglycerophosphate  (cytosol)
   Genes: LHK_RS11975

47. anteisoheptadecanoyl-Phosphatidylglycerophosphate phosphohydrolase (rxn10266_c0), EC 3.1.3.27
   H2O + Dianteisoheptadecanoylphosphatidylglycerophosphate -> Phosphate + H+ + Dianteisoheptadecanoylphosphatidylglycerol  (cytosol)
   Genes: LHK_RS10850

48. anteisoheptadecanoyl-glycerol-3-phosphate O-acyltransferase (rxn10206_c0), EC 2.3.1.15
   Glycerol-3-phosphate + fa12coa -> CoA + 1-anteisoheptadecanoyl-sn-glycerol 3-phosphate  (cytosol)
   Genes: LHK_RS02715 and LHK_RS02965

49. 12-methyl-tetra-decanoyl-ACP:[acyl-carrier-protein] transferase (rxn05451_c0), EC 2.3.1.0
   CoA + 2 H+ + 12-methyl-tetra-decanoyl-ACP <-> fa4coa + ACP  (cytosol)
   Genes: LHK_RS02705

50. anteisopentadecanoyl-glycerol-3-phosphate O-acyltransferase (rxn10209_c0), EC 2.3.1.15
   Glycerol-3-phosphate + fa4coa -> CoA + 1-anteisopentadecanoyl-sn-glycerol 3-phosphate  (cytosol)
   Genes: LHK_RS02715 and LHK_RS02965

51. anteisopentadecanoyl-1-acylglycerol-3-phosphate O-acyltransferase (rxn10218_c0), EC 2.3.1.51
   fa4coa + 1-anteisopentadecanoyl-sn-glycerol 3-phosphate -> CoA + H+ + 1,2-dianteisopentadecanoyl-sn-glycerol 3-phosphate  (cytosol)
   Genes: LHK_RS03560

52. anteisopentadecanoyl-phosphatidate cytidylyltransferase (rxn10224_c0), EC 2.7.7.41
   CTP + 1,2-dianteisopentadecanoyl-sn-glycerol 3-phosphate <-> PPi + H+ + CDP-1,2-dianteisopentadecanoylglycerol  (cytosol)
   Genes: LHK_RS09400

53. anteisopentadecanoyl-CDPdiacylglycerol-serine O-phosphatidyltransferase (rxn10230_c0), EC 2.7.8.8
   L-Serine + CDP-1,2-dianteisopentadecanoylglycerol -> CMP + 2 H+ + Dianteisopentadecanoylphosphatidylserine  (cytosol)
   Genes: LHK_RS00765

54. anteisopentadecanoyl-phosphatidylserine decarboxylase (rxn10236_c0), EC 4.1.1.65
   2 H+ + Dianteisopentadecanoylphosphatidylserine <-> CO2 + Dianteisopentadecanoylphosphatidylethanolamine  (cytosol)
   Genes: LHK_RS00760

55. anteisopentadecanoyl-CDPdiacylglycerol:sn-glycerol-3-phosphate 3-phosphatidyltransferase (rxn10263_c0), EC 2.7.8.5
   Glycerol-3-phosphate + CDP-1,2-dianteisopentadecanoylglycerol <-> CMP + Dianteisopentadecanoylphosphatidylglycerophosphate  (cytosol)
   Genes: LHK_RS11975

56. anteisopentadecanoyl-Phosphatidylglycerophosphate phosphohydrolase (rxn10269_c0), EC 3.1.3.27
   H2O + Dianteisopentadecanoylphosphatidylglycerophosphate -> Phosphate + H+ + Dianteisopentadecanoylphosphatidylglycerol  (cytosol)
   Genes: LHK_RS10850

57. anteisopentadecanoyl-Diacylglycerol kinase (rxn10257_c0), EC 2.7.1.107
   ATP + 1,2-Dianteisopentadecanoyl-sn-glycerol <-> ADP + 1,2-dianteisopentadecanoyl-sn-glycerol 3-phosphate  (cytosol)
   Genes: LHK_RS09585

58. 12-methyl-tridecanoyl-ACP:[acyl-carrier-protein] transferase (rxn05455_c0), EC 2.3.1.0
   CoA + 2 H+ + 12-methyl-tridecanoyl-ACP <-> fa1coa + ACP  (cytosol)
   Genes: LHK_RS02705

59. isotetradecanoyl-1-acylglycerol-3-phosphate O-acyltransferase (rxn10216_c0), EC 2.3.1.51
   fa1coa + 1-isotetradecanoyl-sn-glycerol 3-phosphate -> CoA + H+ + 1,2-diisotetradecanoyl-sn-glycerol 3-phosphate  (cytosol)
   Genes: LHK_RS03560

60. isotetradecanoyl-phosphatidate cytidylyltransferase (rxn10222_c0), EC 2.7.7.41
   CTP + 1,2-diisotetradecanoyl-sn-glycerol 3-phosphate <-> PPi + H+ + CDP-1,2-diisotetradecanoylglycerol  (cytosol)
   Genes: LHK_RS09400

61. isotetradecanoyl-CDPdiacylglycerol-serine O-phosphatidyltransferase (rxn10228_c0), EC 2.7.8.8
   L-Serine + CDP-1,2-diisotetradecanoylglycerol -> CMP + 2 H+ + Diisotetradecanoylphosphatidylserine  (cytosol)
   Genes: LHK_RS00765

62. isotetradecanoyl-phosphatidylserine decarboxylase (rxn10234_c0), EC 4.1.1.65
   2 H+ + Diisotetradecanoylphosphatidylserine <-> CO2 + Diisotetradecanoylphosphatidylethanolamine  (cytosol)
   Genes: LHK_RS00760

63. isotetradecanoyl-CDPdiacylglycerol:sn-glycerol-3-phosphate 3-phosphatidyltransferase (rxn10261_c0), EC 2.7.8.5
   Glycerol-3-phosphate + CDP-1,2-diisotetradecanoylglycerol <-> CMP + Diisotetradecanoylphosphatidylglycerophosphate  (cytosol)
   Genes: LHK_RS11975

64. isotetradecanoyl-Phosphatidylglycerophosphate phosphohydrolase (rxn10267_c0), EC 3.1.3.27
   H2O + Diisotetradecanoylphosphatidylglycerophosphate -> Phosphate + H+ + Diisotetradecanoylphosphatidylglycerol  (cytosol)
   Genes: LHK_RS10850

65. isotetradecanoyl-Diacylglycerol kinase (rxn10255_c0), EC 2.7.1.107
   ATP + 1,2-Diisotetradecanoyl-sn-glycerol <-> ADP + 1,2-diisotetradecanoyl-sn-glycerol 3-phosphate  (cytosol)
   Genes: LHK_RS09585

66. isotetradecanoyl-glycerol-3-phosphate O-acyltransferase (rxn10207_c0), EC 2.3.1.15
   Glycerol-3-phosphate + fa1coa -> CoA + 1-isotetradecanoyl-sn-glycerol 3-phosphate  (cytosol)
   Genes: LHK_RS02715 and LHK_RS02965

67. 15-methyl-hexa-decanoyl-ACP:[acyl-carrier-protein] transferase (rxn05454_c0), EC 2.3.1.0
   CoA + 2 H+ + 15-methyl-hexa-decanoyl-ACP <-> fa11coa + ACP  (cytosol)
   Genes: LHK_RS02705

68. isoheptadecanoyl-glycerol-3-phosphate O-acyltransferase (rxn10205_c0), EC 2.3.1.15
   Glycerol-3-phosphate + fa11coa -> CoA + 1-isoheptadecanoyl-sn-glycerol 3-phosphate  (cytosol)
   Genes: LHK_RS02715 and LHK_RS02965

69. isoheptadecanoyl-1-acylglycerol-3-phosphate O-acyltransferase (rxn10214_c0), EC 2.3.1.51
   fa11coa + 1-isoheptadecanoyl-sn-glycerol 3-phosphate -> CoA + H+ + 1,2-diisoheptadecanoyl-sn-glycerol 3-phosphate  (cytosol)
   Genes: LHK_RS03560

70. isoheptadecanoyl-Diacylglycerol kinase (rxn10253_c0), EC 2.7.1.107
   ATP + 1,2-Diisoheptadecanoyl-sn-glycerol <-> ADP + 1,2-diisoheptadecanoyl-sn-glycerol 3-phosphate  (cytosol)
   Genes: LHK_RS09585

71. isoheptadecanoyl-phosphatidate cytidylyltransferase (rxn10220_c0), EC 2.7.7.41
   CTP + 1,2-diisoheptadecanoyl-sn-glycerol 3-phosphate <-> PPi + H+ + CDP-1,2-diisoheptadecanoylglycerol  (cytosol)
   Genes: LHK_RS09400

72. isoheptadecanoyl-CDPdiacylglycerol-serine O-phosphatidyltransferase (rxn10226_c0), EC 2.7.8.8
   L-Serine + CDP-1,2-diisoheptadecanoylglycerol -> CMP + 2 H+ + Diisoheptadecanoylphosphatidylserine  (cytosol)
   Genes: LHK_RS00765

73. isoheptadecanoyl-phosphatidylserine decarboxylase (rxn10232_c0), EC 4.1.1.65
   2 H+ + Diisoheptadecanoylphosphatidylserine <-> CO2 + Diisoheptadecanoylphosphatidylethanolamine  (cytosol)
   Genes: LHK_RS00760

74. isoheptadecanoyl-CDPdiacylglycerol:sn-glycerol-3-phosphate 3-phosphatidyltransferase (rxn10259_c0), EC 2.7.8.5
   Glycerol-3-phosphate + CDP-1,2-diisoheptadecanoylglycerol <-> CMP + Diisoheptadecanoylphosphatidylglycerophosphate  (cytosol)
   Genes: LHK_RS11975

75. isoheptadecanoyl-Phosphatidylglycerophosphate phosphohydrolase (rxn10265_c0), EC 3.1.3.27
   H2O + Diisoheptadecanoylphosphatidylglycerophosphate -> Phosphate + H+ + Diisoheptadecanoylphosphatidylglycerol  (cytosol)
   Genes: LHK_RS10850

76. 3-methylbutanoyl-CoA:[acyl-carrier-protein] transferase (rxn05383_c0), EC 2.3.1.0
   Isovaleryl-CoA + ACP <-> CoA + H+ + isovaleryl-ACP  (cytosol)
   Genes: LHK_RS02705

77. 3-methylbutanoyl-ACP:malonyl-[acyl-carrier-protein] C-acyltransferase (decarboxylating) (rxn05384_c0), EC 2.3.1.0
   Malonyl-acyl-carrierprotein- + isovaleryl-ACP -> CO2 + ACP + 5-methyl-3-oxo-hexanoyl-ACP  (cytosol)
   Genes: LHK_RS02690 and LHK_RS02710

78. 5-methyl-3-oxo-hexanoyl-ACP:NADP+ oxidoreductase (rxn05385_c0), EC 1.1.1.0
   NADPH + H+ + 5-methyl-3-oxo-hexanoyl-ACP <-> NADP + 5-methyl-3-hydroxy-hexanoyl-ACP  (cytosol)
   Genes: LHK_RS03325 and LHK_RS02700 and LHK_RS03995

79. 5-methyl-3-hydroxy-hexanoyl-ACP hydro-lyase (rxn05386_c0), EC 4.2.1.0
   5-methyl-3-hydroxy-hexanoyl-ACP -> H2O + 5-methyl-trans-hex-2-enoyl-ACP  (cytosol)

80. 5-methyl-trans-hex-2-enoyl-ACP:NAD+ oxidoreductase (A-specific) (rxn05439_c0), EC 1.3.1.0
   NADH + H+ + 5-methyl-trans-hex-2-enoyl-ACP -> NAD + 5-methyl-hexanoyl-ACP  (cytosol)
   Genes: LHK_RS08445

81. 5-methyl-hexanoyl-ACP:malonyl-[acyl-carrier-protein] C-acyltransferase (decarboxylating) (rxn05388_c0), EC 2.3.1.0
   Malonyl-acyl-carrierprotein- + 5-methyl-hexanoyl-ACP -> CO2 + ACP + 7-methyl-3-oxo-octanoyl-ACP  (cytosol)
   Genes: LHK_RS02690 and LHK_RS02710

82. 7-methyl-3-oxo-octanoyl-ACP:NADP+ oxidoreductase (rxn05389_c0), EC 1.1.1.0
   NADPH + H+ + 7-methyl-3-oxo-octanoyl-ACP <-> NADP + 7-methyl-3-hydroxy-octanoyl-ACP  (cytosol)
   Genes: LHK_RS03325 and LHK_RS02700 and LHK_RS03995

83. 7-methyl-3-hydroxy-octanoyl-ACP hydro-lyase (rxn05390_c0), EC 4.2.1.0
   7-methyl-3-hydroxy-octanoyl-ACP -> H2O + 7-methyl-trans-oct-2-enoyl-ACP  (cytosol)

84. 7-methyl-trans-oct-2-enoyl-ACP:NAD+ oxidoreductase (A-specific) (rxn05440_c0), EC 1.3.1.0
   NADH + H+ + 7-methyl-trans-oct-2-enoyl-ACP -> NAD + 7-methyl-octanoyl-ACP  (cytosol)
   Genes: LHK_RS08445

85. 7-methyl-octanoyl-ACP:malonyl-[acyl-carrier-protein] C-acyltransferase (decarboxylating) (rxn05392_c0), EC 2.3.1.0
   Malonyl-acyl-carrierprotein- + 7-methyl-octanoyl-ACP -> CO2 + ACP + 9-methyl-3-oxo-decanoyl-ACP  (cytosol)
   Genes: LHK_RS02690 and LHK_RS02710

86. 9-methyl-3-oxo-decanoyl-ACP:NADP+ oxidoreductase (rxn05393_c0), EC 1.1.1.0
   NADPH + H+ + 9-methyl-3-oxo-decanoyl-ACP <-> NADP + 9-methyl-3-hydroxy-decanoyl-ACP  (cytosol)
   Genes: LHK_RS03325 and LHK_RS02700 and LHK_RS03995

87. 9-methyl-3-hydroxy-decanoyl-ACP hydro-lyase (rxn05394_c0), EC 4.2.1.0
   9-methyl-3-hydroxy-decanoyl-ACP -> H2O + 9-methyl-trans-dec-2-enoyl-ACP  (cytosol)

88. 9-methyl-trans-dec-2-enoyl-ACP:NAD+ oxidoreductase (A-specific) (rxn05441_c0), EC 1.3.1.0
   NADH + H+ + 9-methyl-trans-dec-2-enoyl-ACP -> NAD + 9-methyl-decanoyl-ACP  (cytosol)
   Genes: LHK_RS08445

89. 9-methyl-decanoyl-ACP:malonyl-[acyl-carrier-protein] C-acyltransferase (decarboxylating) (rxn05396_c0), EC 2.3.1.0
   Malonyl-acyl-carrierprotein- + 9-methyl-decanoyl-ACP -> CO2 + ACP + 11-methyl-3-oxo-dodecanoyl-ACP  (cytosol)
   Genes: LHK_RS02690 and LHK_RS02710

90. 11-methyl-3-oxo-dodecanoyl-ACP:NADP+ oxidoreductase (rxn05397_c0), EC 1.1.1.0
   NADPH + H+ + 11-methyl-3-oxo-dodecanoyl-ACP <-> NADP + 11-methyl-3-hydroxy-dodecanoyl-ACP  (cytosol)
   Genes: LHK_RS03325 and LHK_RS02700 and LHK_RS03995

91. 11-methyl-3-hydroxy-dodecanoyl-ACP hydro-lyase (rxn05398_c0), EC 4.2.1.0
   11-methyl-3-hydroxy-dodecanoyl-ACP -> H2O + 11-methyl-trans-dodec-2-enoyl-ACP  (cytosol)

92. 11-methyl-trans-dodec-2-enoyl-ACP:NAD+ oxidoreductase (A-specific) (rxn05442_c0), EC 1.3.1.0
   NADH + H+ + 11-methyl-trans-dodec-2-enoyl-ACP -> NAD + 11-methyl-dodecanoyl-ACP  (cytosol)
   Genes: LHK_RS08445

93. 11-methyl-dodecanoyl-ACP:malonyl-[acyl-carrier-protein] C-acyltransferase (decarboxylating) (rxn05400_c0), EC 2.3.1.0
   Malonyl-acyl-carrierprotein- + 11-methyl-dodecanoyl-ACP -> CO2 + ACP + 13-methyl-3-oxo-tetra-decanoyl-ACP  (cytosol)
   Genes: LHK_RS02690 and LHK_RS02710

94. 13-methyl-3-oxo-tetra-decanoyl-ACP:NADP+ oxidoreductase (rxn05401_c0), EC 1.1.1.0
   NADPH + H+ + 13-methyl-3-oxo-tetra-decanoyl-ACP <-> NADP + 13-methyl-3-hydroxy-tetra-decanoyl-ACP  (cytosol)
   Genes: LHK_RS03325 and LHK_RS02700 and LHK_RS03995

95. 13-methyl-3-hydroxy-tetra-decanoyl-ACP hydro-lyase (rxn05402_c0), EC 4.2.1.0
   13-methyl-3-hydroxy-tetra-decanoyl-ACP -> H2O + 13-methyl-trans-tetra-dec-2-enoyl-ACP  (cytosol)

96. 13-methyl-trans-tetra-dec-2-enoyl-ACP:NAD+ oxidoreductase (A-specific) (rxn05443_c0), EC 1.3.1.0
   NADH + H+ + 13-methyl-trans-tetra-dec-2-enoyl-ACP -> NAD + 13-methyl-tetra-decanoyl-ACP  (cytosol)
   Genes: LHK_RS08445

97. 13-methyl-tetra-decanoyl-ACP:malonyl-[acyl-carrier-protein] C-acyltransferase (decarboxylating) (rxn05404_c0), EC 2.3.1.0
   Malonyl-acyl-carrierprotein- + 13-methyl-tetra-decanoyl-ACP -> CO2 + ACP + 15-methyl-3-oxo-hexa-decanoyl-ACP  (cytosol)
   Genes: LHK_RS02690 and LHK_RS02710

98. 15-methyl-3-oxo-hexa-decanoyl-ACP:NADP+ oxidoreductase (rxn05405_c0), EC 1.1.1.0
   NADPH + H+ + 15-methyl-3-oxo-hexa-decanoyl-ACP <-> NADP + 15-methyl-3-hydroxy-hexa-decanoyl-ACP  (cytosol)
   Genes: LHK_RS03325 and LHK_RS02700 and LHK_RS03995

99. 15-methyl-3-hydroxy-hexa-decanoyl-ACP hydro-lyase (rxn05406_c0), EC 4.2.1.0
   15-methyl-3-hydroxy-hexa-decanoyl-ACP -> H2O + 15-methyl-trans-hexa-dec-2-enoyl-ACP  (cytosol)

100. 15-methyl-trans-hexa-dec-2-enoyl-ACP:NAD+ oxidoreductase (A-specific) (rxn05444_c0), EC 1.3.1.0
   NADH + H+ + 15-methyl-trans-hexa-dec-2-enoyl-ACP -> NAD + 15-methyl-hexa-decanoyl-ACP  (cytosol)
   Genes: LHK_RS08445

101. 4-methyl-3-oxo-pentanoyl-ACP:NADP+ oxidoreductase (rxn05410_c0), EC 1.1.1.0
   NADPH + H+ + 4-methyl-3-oxo-pentanoyl-ACP <-> NADP + 4-methyl-3-hydroxy-pentanoyl-ACP  (cytosol)
   Genes: LHK_RS03325 and LHK_RS02700 and LHK_RS03995

102. 4-methyl-3-oxo-hexanoyl-ACP:NADP+ oxidoreductase (rxn05360_c0), EC 1.1.1.0
   NADPH + H+ + 4-methyl-3-oxo-hexanoyl-ACP <-> NADP + 4-methyl-3-hydroxy-hexanoyl-ACP  (cytosol)
   Genes: LHK_RS03325 and LHK_RS02700 and LHK_RS03995

103. 4-methyl-3-hydroxy-hexanoyl-ACP hydro-lyase (rxn05361_c0), EC 4.2.1.0
   4-methyl-3-hydroxy-hexanoyl-ACP -> H2O + 4-methyl-trans-hex-2-enoyl-ACP  (cytosol)

104. 4-methyl-trans-hex-2-enoyl-ACP:NAD+ oxidoreductase (A-specific) (rxn05433_c0), EC 1.3.1.0
   NADH + H+ + 4-methyl-trans-hex-2-enoyl-ACP -> NAD + 4-methyl-hexanoyl-ACP  (cytosol)
   Genes: LHK_RS08445